One subsystem of Opt83333_1.gapfilled (migp11/consistency-analysis), a genome-scale metabolic model of an organism or community that the file does not name: 7 reactions and 9 genes.

1. D-Tagatose 1,6-bisphosphate triosephosphate lyase, EC 4.1.2.40
   D-Tagatose 1,6-biphosphate ⇌ Glycerone-phosphate + Glyceraldehyde3-phosphate  (cytosol)
   Genes: peg.2071

2. D-Galactose ABC transport
   H2O [cytosol] + Galactose [extracellular] + ATP [cytosol] → ADP [cytosol] + Galactose [cytosol] + Phosphate [cytosol] + H+ [cytosol]
   Genes: peg.2123 and peg.2124 and peg.2125

3. ATP:D-galactose 1-phosphotransferase, EC 2.7.1.6
   Galactose + ATP ⇌ ADP + D-Galactose 1-phosphate  (cytosol)
   Genes: peg.743

4. UTP:alpha-D-hexose-1-phosphate uridylyltransferase, EC 2.7.7.10
   UTP + D-Galactose 1-phosphate ⇌ UDP-galactose + PPi  (cytosol)
   Genes: peg.744

5. Lactose galactohydrolase, EC 3.2.1.108, 3.2.1.23
   LACT + H2O ⇌ D-Glucose + Galactose  (cytosol)
   Genes: peg.341

6. alpha-D-Glucose 1-epimerase, EC 5.1.3.3
   D-Glucose ⇌ beta-D-Glucose  (cytosol)
   Genes: peg.742

7. Lactose transport via proton symport
   H+ [extracellular] + LACT [extracellular] ⇌ LACT [cytosol] + H+ [cytosol]
   Genes: peg.340

Genes: peg.2071, peg.2123, peg.2124, peg.2125, peg.743, peg.340, peg.744, peg.341, peg.742

Subsystem: Lactose and Galactose Uptake and Utilization